2016_01_26_model (marichards/methanococcus): Purine Conversions
Organism: an organism or community that the file does not name
9 reactions and 6 genes.

1. ATP:inosine 5'-phosphotransferase (rxn00835[c0]), EC 2.7.1.73
   ATP + Inosine ⇌ ADP + IMP  (cytosol)
   Genes: mmp0418
   KEGG R01131

2. IMP:NAD+ oxidoreductase (rxn00834[c0]), EC 1.1.1.205
   H2O + NAD + IMP ⇌ H+ + NADH + XMP  (cytosol)
   Genes: mmp0133
   KEGG R01130

3. Xanthosine-5'-phosphate:L-glutamine amido-ligase (AMP-forming) (rxn00917[c0]), EC 6.3.5.2
   H2O + ATP + L-Glutamine + XMP → H+ + PPi + L-Glutamate + AMP + GMP  (cytosol)
   Genes: mmp0894 and mmp1445
   KEGG R01231

4. ATP:inosine 5'-phosphotransferase (rxn00914[c0]), EC 2.7.1.73
   ATP + Guanosine ⇌ ADP + GMP  (cytosol)
   Genes: mmp0418
   KEGG R01228

5. guanylate kinase (GMP:dATP) (rxn09562[c0]), EC 2.7.4.8
   dATP + GMP → dADP + GDP  (cytosol)

6. ATP:nucleoside-diphosphate phosphatransferase (rxn01678[c0]), EC 2.7.4.6
   ATP + dUDP ⇌ ADP + dUTP  (cytosol)
   Genes: mmp0283
   KEGG R02331

7. adenylate kinase (Inorganic triphosphate) (rxn10052[c0]), EC 2.7.4.3
   H+ + AMP + Triphosphate → ADP + PPi  (cytosol)

8. ATP:adenosine 5'-phosphotransferase (rxn00134[c0]), EC 2.7.1.20, 2.7.1.74
   ATP + Adenosine → ADP + AMP  (cytosol)
   Genes: mmp0418
   KEGG R00185

9. ATP:AMP phosphotransferase (rxn00097[c0]), EC 2.7.4.3
   ATP + AMP → 2 ADP  (cytosol)
   Genes: mmp1031
   KEGG R00127

Genes: mmp0418, mmp0283, mmp0133, mmp0894, mmp1445, mmp1031